Glycine, serine, alanine, and threonine metabolism in Clostridioides difficile QCD 66c26
Subsystem of AGORA2 Clostridioides difficile QCD 66c26, a genome-scale metabolic model of Clostridioides difficile QCD 66c26, version 2.01. It holds 18 reactions and 30 genes.

- L-aspartate + ATP → 4-Phospho-L-aspartate + ADP in the cytosol. aspartate kinase, irreversible, encoded by 455631.3.174.peg or 455631.3.3093.peg.
- L-Aspartate 4-semialdehyde + NADP+ + phosphate ⇌ 4-Phospho-L-aspartate + H+ + NADPH in the cytosol. aspartate-semialdehyde dehydrogenase (EC 1.2.1.11), encoded by 455631.3.1351_2.peg.
- Choline + NAD+ → betaine aldehyde + H+ + NADH in the cytosol. choline dehydrogenase (EC 1.1.1.-, 1.1.1.1), encoded by QAC_RS0214740 or WP_003440005.1 or WP_009888114.1 or QAC_RS0214950 or QAC_RS0215470 or QAC_RS0211775 or QAC_RS0202085 or WP_009893327.1.
- L-homoserine + NAD+ ⇌ L-Aspartate 4-semialdehyde + H+ + NADH in the cytosol. homoserine dehydrogenase (NADH) (EC 1.1.1.3), encoded by 455631.3.2924.peg or 455631.3.3432.peg.
- L-homoserine + NADP+ ⇌ L-Aspartate 4-semialdehyde + H+ + NADPH in the cytosol. homoserine dehydrogenase (NADPH) (EC 1.1.1.3), encoded by 455631.3.2924.peg or 455631.3.3432.peg.
- ATP + L-homoserine → ADP + H+ + O-phosphonato-L-homoserine(2-) in the cytosol. homoserine kinase (EC 2.7.1.39), encoded by 455631.3.244_6.peg.
- H2O + O-phosphonato-L-homoserine(2-) → phosphate + L-threonine in the cytosol. Threonine Synthase (EC 4.2.3.1), encoded by 455631.3.243.peg.
- L-threonine → Acetaldehyde + Glycine in the cytosol. Threonine aldolase, encoded by 455631.3.711.peg.
- Glycine + H+ + Lipoylprotein → S-Aminomethyldihydrolipoylprotein + CO2 in the cytosol. glycine-cleavage complex (EC 1.4.4.2), encoded by QAC_RS0208570 or QAC_RS02000000219365.
- S-Aminomethyldihydrolipoylprotein + 5,6,7,8-Tetrahydrofolate → Dihydrolipolprotein + 5,10-Methylenetetrahydrofolate + Ammonium in the cytosol. glycine cleavage complex (EC 2.1.2.10), encoded by (unknown gene and QAC_RS0203805) or (purN [WP_003436064.1] or QAC_RS0201430).
- Dihydrolipolprotein + NAD+ → H+ + Lipoylprotein + NADH in the cytosol. glycine-cleavage complex (EC 1.8.1.4), encoded by QAC_RS0203775 or (unknown gene and QAC_RS0203805) or (QAC_RS02000000219365 and QAC_RS0203805 and QAC_RS0208570).
- NAD+ + L-threonine → L-2-amino-3-oxobutanoic acid + H+ + NADH in the cytosol. L-threonine dehydrogenase (EC 1.1.1.103), encoded by 455631.3.3651.peg.
- L-threonine → 2-Oxobutanoate + Ammonium in the cytosol. L-Threonine Deaminase (EC 4.3.1.19), encoded by 455631.3.638_2.peg.
- 2-Oxobutanoate + CoA + NAD+ → CO2 + NADH + Propanoyl-CoA in the cytosol. 2-Oxobutanoate Dehydrogenase, Cytosolic, no gene assigned.
- 3-phosphonatooxypyruvate(3-) + L-glutamate → 2-Oxoglutarate + O-Phospho-L-serine in the cytosol. Phosphoserine Transaminase (EC 2.6.1.52), encoded by 455631.3.651_5.peg.
- H2O + O-Phospho-L-serine → phosphate + L-serine in the cytosol. Phosphoserine Phosphatase (L-Serine) (EC 3.1.3.3), encoded by 455631.3.2191_4.peg or 455631.3.2753_4.peg.
- L-serine + 5,6,7,8-Tetrahydrofolate → Glycine + H2O + 5,10-Methylenetetrahydrofolate in the cytosol. glycine hydroxymethyltransferase, encoded by 455631.3.850.peg or 455631.3.962.peg.
- Pyruvate + L-serine ⇌ L-alanine + 3-hydroxypyruvate in the cytosol. serine-pyruvate aminotransferase (EC 2.6.1.51), encoded by QAC_RS0204785 and unknown gene.

Genes: 455631.3.1351_2.peg, 455631.3.174.peg, 455631.3.3093.peg, QAC_RS0214740, WP_003440005.1, WP_009888114.1, QAC_RS0214950, QAC_RS0215470, QAC_RS0211775, QAC_RS0202085, WP_009893327.1, QAC_RS0208570, QAC_RS02000000219365, QAC_RS0203805, purN, QAC_RS0201430, QAC_RS0203775, 455631.3.850.peg, 455631.3.962.peg, 455631.3.2924.peg, 455631.3.3432.peg, 455631.3.244_6.peg, 455631.3.651_5.peg, 455631.3.2191_4.peg, 455631.3.2753_4.peg, QAC_RS0204785, 455631.3.711.peg, 455631.3.3651.peg, 455631.3.638_2.peg, 455631.3.243.peg